One subsystem of KBase model GCF_001700965.1, a genome-scale metabolic model of Stenotrophomonas nitritireducens: 10 reactions.
The model file names no subsystems; reactions are grouped by the subsystem or pathway that their identifiers have in BiGG, VMH, KEGG or MetaCyc, so a group may be only a fragment of its pathway.

reaction | equation | compartment | EC | gene rule | PMID
LPS heptose kinase I (LPS core synthesis) | ATP + heptosyl-heptosyl-kdo2-lipidA → ADP + 4 H+ + phospho-heptosyl-heptosyl-kdo2-lipidA | cytosol | - | - | -
heptosyltransferase III (LPS core synthesis) | ADP-L-glycero-D-manno-heptose + phospho-heptosyl-heptosyl-kdo2-lipidA → ADP + heptosyl-phospho-heptosyl-heptosyl-kdo2-lipidA | cytosol | - | - | -
LPS heptose kinase II (LPS core synthesis) | ATP + heptosyl-phospho-heptosyl-heptosyl-kdo2-lipidA → ADP + H+ + phospho-heptosyl-phospho-heptosyl-heptosyl-kdo2-lipidA | cytosol | - | - | -
3-deoxy-D-manno-octulosonic acid transferase III (LPS core biosynthesis) | CMP-KDO + phospho-heptosyl-phospho-heptosyl-heptosyl-kdo2-lipidA → CMP + H+ + kdo-phospho-heptosyl-phospho-heptosyl-heptosyl-kdo2-lipidA | cytosol | - | - | -
rhamnosyltransferase I (LPS core biosynthesis) | 4 H+ + dTDP-rhamnose + kdo-phospho-heptosyl-phospho-heptosyl-heptosyl-kdo2-lipidA → dTDP + inner core oligosaccharide lipid A | cytosol | - | - | -
glucosyltransferase I (LPS core synthesis) | UDP-glucose + inner core oligosaccharide lipid A → UDP + 4 H+ + glucosyl-inner core oligosaccharide lipid A | cytosol | - | - | -
galactosyltransferase I (LPS core synthesis) | UDP-glucose + glucosyl-inner core oligosaccharide lipid A → UDP + galactosyl-glucosyl-inner core oligosaccharide lipid A | cytosol | - | - | -
glucosyltransferase II (LPS core synthesis) | UDP-glucose + galactosyl-glucosyl-inner core oligosaccharide lipid A → UDP + glucosyl-galactosyl-glucosyl-inner core oligosaccharide lipid A | cytosol | - | - | -
glucosyltransferase III (LPS core synthesis) | UDP-glucose + glucosyl-galactosyl-glucosyl-inner core oligosaccharide lipid A → UDP + glucosyl-glucosyl-galactosyl-glucosyl-inner core oligosaccharide lipid A | cytosol | - | - | -
heptosyltransferase IV (LPS core synthesis) | ADP-L-glycero-D-manno-heptose + glucosyl-glucosyl-galactosyl-glucosyl-inner core oligosaccharide lipid A → ADP + core oligosaccharide lipid A | cytosol | - | - | -

Subsystem: Lipopolysaccharide Biosynthesis / Recycling